AGORA2 Bacteroides pyogenes JCM 6292: Vitamin B12 metabolism
Organism: Bacteroides pyogenes JCM 6292
17 reactions and 7 genes.

1. adenosylcobyric acid synthase (glutamine-hydrolysing) (ADCYRS), EC 6.3.5.10
   Adenosyl cobyrinate diamide + 4 ATP + 4 L-glutamine + 4 H2O → adenosyl-cobyric acid + 4 ADP + 4 L-glutamate + 4 H+ + 4 phosphate  (cytosol)
   Genes: JCM6292_RS04645
   MetaNetX MNXR81554

2. adenosylcobinamide-phosphate synthase (ADCPS1), EC 6.3.1.10
   adenosyl-cobyric acid + 1-Aminopropan-2-ol + ATP → Adenosyl cobinamide + ADP + H+ + phosphate  (cytosol)
   Genes: JCM6292_RS04635
   MetaNetX MNXR81553

3. Adenosyl cobinamide kinase (ADOCBIK), EC 2.7.1.156
   Adenosyl cobinamide + ATP → Adenosyl cobinamide phosphate + ADP + H+  (cytosol)
   MetaNetX MNXR81559

4. Adenosyl cobinamide phosphate guanyltransferase (ACBIPGT), EC 2.7.1.156
   Adenosyl cobinamide phosphate + GTP + H+ → Adenosine-GDP-cobinamide + Diphosphate  (cytosol)
   MetaNetX MNXR356

5. Adenosylcobalamin 5-phosphate synthase (ADOCBLS), EC 3.1.3.73
   Adenosine-GDP-cobinamide + N1-(alpha-D-ribosyl)-5,6-dimethylbenzimidazole → Adenosylcobalamin + GMP + H+  (cytosol)
   Genes: JCM6292_RS04625
   MetaNetX MNXR81563

6. Cobinamide adenyltransferase (CBIAT), EC 2.5.1.17
   ATP + Cobinamide + H+ ⇌ Adenosyl cobinamide + triphosphate(5-)  (cytosol)
   MetaNetX MNXR81868

7. adenosylcobinamide-phosphate synthase (ADCPS2), EC 6.3.1.10
   adenosyl-cobyric acid + D-1-Aminopropan-2-ol O-phosphate + ATP → Adenosyl cobinamide phosphate + ADP + H+ + phosphate  (cytosol)
   Genes: JCM6292_RS04635
   MetaNetX MNXR469

8. precorrin-8X methylmutase (CPC8MM), EC 5.4.1.2
   cobalt-precorrin 8 ⇌ Cobyrinate  (cytosol)
   Genes: JCM6292_RS04670
   MetaNetX MNXR82041

9. Oxygen Independent coproporphyrinogen-III oxidase (CPPPGO2), EC 1.3.99.22
   2 S-Adenosyl-L-methionine + Coproporphyrinogen III → 2 CO2 + 2 5-Deoxyadenosine + 2 L-methionine + Protoporphyrinogen IX  (cytosol)
   Genes: JCM6292_RS11730
   MetaNetX MNXR1273

10. precorrin-3B C17-methyltransferase (PC17M), EC 2.1.1.131
   S-Adenosyl-L-methionine + Precorrin 3B → S-Adenosyl-L-homocysteine + 3 H+ + Precorrin 4  (cytosol)
   Genes: JCM6292_RS04670
   MetaNetX MNXR4114

11. precorrin-2 C20-methyltransferase (PC20M), EC 2.1.1.130
   S-Adenosyl-L-methionine + dihydrosirohydrochlorin → S-Adenosyl-L-homocysteine + H+ + Precorrin 3 A  (cytosol)
   Genes: JCM6292_RS04695
   MetaNetX MNXR4115

12. precorrin-8X methylmutase (PC8XM), EC 5.4.1.2
   H+ + Precorrin 8 → Hydrogenobyrinate  (cytosol)
   Genes: JCM6292_RS04670
   MetaNetX MNXR83577

13. alpha-ribazole 5-phosphate phosphatase (RZ5PP), EC 3.1.3.-
   N1-(5-Phospho-alpha-D-ribosyl)-5,6-dimethylbenzimidazole + H2O → phosphate + N1-(alpha-D-ribosyl)-5,6-dimethylbenzimidazole  (cytosol)
   MetaNetX MNXR4671

14. sirohydrochlorin cobaltochelatase, irreversible (SHCHCC2), EC 4.99.1.3
   Co2+ + sirohydrochlorin → cobalt-precorrin 2 + H+  (cytosol)
   Genes: JCM6292_RS04685
   MetaNetX MNXR85382

15. precorrin-2 C20-methyltransferase (CPC2MT), EC 2.1.1.130
   S-Adenosyl-L-methionine + cobalt-precorrin 2 → S-Adenosyl-L-homocysteine + cobalt-precorrin 3 + H+  (cytosol)
   Genes: JCM6292_RS04695
   MetaNetX MNXR82029

16. precorrin-3B C17-methyltransferase (CPC3MT), EC 2.1.1.131
   S-Adenosyl-L-methionine + cobalt-precorrin 3 → S-Adenosyl-L-homocysteine + cobalt-precorrin 4  (cytosol)
   Genes: JCM6292_RS04670
   MetaNetX MNXR68567

17. sirohydrochlorin ferrochelatase (SHCHF), EC 2.1.1.107, 1.3.1.76, 4.99.1.4
   Fe2+ + sirohydrochlorin → 3 H+ + Siroheme  (cytosol)
   Genes: JCM6292_RS04685
   MetaNetX MNXR69900